LPL_RA1 (Devlin-Moyer/macaw): Glycerolipid metabolism
Organism: Lactiplantibacillus plantarum WCFS1
11 reactions and 16 genes.

1. ATP:glycerol 3-phosphotransferase (R00847), EC 2.7.1.30
   ATP + Glycerol ⇌ ADP + sn-Glycerol 3-phosphate  (system)
   Genes: lp_0834 or lp_0370

2. acyl-CoA:sn-glycerol-3-phosphate 1-O-acyltransferase (R00851), EC 2.3.1.15
   Acyl-CoA + sn-Glycerol 3-phosphate ⇌ CoA + 1-Acyl-sn-glycerol 3-phosphate  (system)
   Genes: lp_1628 or lp_1842

3. ATP:glycerone phosphotransferase (R01011), EC 2.7.1.29
   ATP + Glycerone ⇌ ADP + Glycerone phosphate  (system)
   Genes: lp_0168 or lp_0166 or lp_0169

4. D-Glyceraldehyde:NAD+ oxidoreductase (R01752), EC 1.2.1.3
   H2O + NAD+ + D-Glyceraldehyde ⇌ NADH + H+ + D-Glycerate  (system)
   Genes: lp_0047

5. propane-1,3-diol:NAD+ 1-oxidoreductase (R03119), EC 1.1.1.202
   NADH + H+ + 3-Hydroxypropanal → NAD+ + Propane-1,3-diol  (system)
   Genes: lp_3051

6. Digalactosyl-diacylglycerol galactohydrolase (R04470), EC 3.2.1.22
   H2O + Digalactosyl-diacylglycerol → D-Galactose + 1,2-Diacyl-3-beta-D-galactosyl-sn-glycerol  (system)
   Genes: lp_3485

7. Phosphatidylglycerol:membrane-derived-oligosaccharide-D-glucose glycerophosphotransferase (R05081), EC 2.7.8.20
   Phosphatidylglycerol + Diglucosyldiacylglycerol ⇌ 1,2-Diacyl-sn-glycerol + Glycerophosphoglycoglycerolipid  (system)
   Genes: lp_2580 or lp_1283

8. ATP:1,2-diacylglycerol 3-phosphotransferase (R02240), EC 2.7.1.107
   ATP + 1,2-Diacyl-sn-glycerol ⇌ ADP + Phosphatidate  (system)
   Genes: lp_1150

9. UDP-alpha-D-glucose:1,2-diacyl-sn-glycerol 3-beta-D-glucosyltransferase (R02689), EC 2.4.1.315, 2.4.1.336
   UDP-glucose + 1,2-Diacyl-sn-glycerol ⇌ UDP + 3-D-Glucosyl-1,2-diacylglycerol  (system)
   Genes: lp_1524 or lp_1824

10. phosphatidylglycerol:Glc-alpha1->2Glc-alpha1->3acyl2Gro glycerophosphotransferase (R10849), EC 2.7.8.20
   Phosphatidylglycerol + alpha-Kojibiosyldiacylglycerol ⇌ 1,2-Diacyl-sn-glycerol + Glycerophosphoglycoglycerolipid (C20897)  (system)
   Genes: lp_2580 or lp_1283

11. UDP-alpha-D-glucose:1,2-diacyl-sn-glycerol 3-alpha-D-glucosyltransferase (R10850), EC 2.4.1.337
   UDP-glucose + 1,2-Diacyl-sn-glycerol ⇌ UDP + 1,2-Diacyl-3-alpha-D-glucosyl-sn-glycerol  (system)
   Genes: lp_1275

Genes: lp_0834, lp_0370, lp_1628, lp_1842, lp_0168, lp_0166, lp_0169, lp_0047, lp_1150, lp_1524, lp_1824, lp_3051, lp_3485, lp_2580, lp_1283, lp_1275